L_lactis_310 (DriesClose/Validation-PaRMMoSaHN): lipoate salvage II
Organism: an organism or community that the file does not name
3 reactions and 1 gene.

- ATP + Lipoate → PPi + Lipoyl-AMP in the cytosol. ATP:lipoate adenylyltransferase (EC 6.3.1.20, 2.7.7.63), encoded by MAHDIM_00670.
- Lipoyl-AMP + Apoprotein → 2 H+ + AMP + Protein N6-(lipoyl)lysine in the cytosol. rxn07585 (EC 6.3.1.20, 2.7.7.63), encoded by MAHDIM_00670.
- ATP + (R)-Lipoic acid → PPi + Lipoyl-AMP in the cytosol. ATP:lipoate adenylyltransferase (EC 6.3.1.20, 2.7.7.63), encoded by MAHDIM_00670.